One subsystem of azospira_genomic (mishakula-group/community_sampling), a genome-scale metabolic model of an organism or community that the file does not name: 5 reactions and 5 genes.
The model file names no subsystems; reactions are grouped by the subsystem or pathway that their identifiers have in BiGG, VMH, KEGG or MetaCyc, so a group may be only a fragment of its pathway.

- H2O0 [oryzae_c] + NAD0 [oryzae_c] + Benzaldehyde0 [oryzae_c] + 0.01 oryzae_BZDH_oryzae_c upper bound [fraction_reaction] <=> 2 H+0 [oryzae_c] + NADH0 [oryzae_c] + Benzoate0 [oryzae_c] + 0.01 oryzae_BZDH_oryzae_c lower bound [fraction_reaction]. Benzaldehyde:NAD+ oxidoreductase (EC 1.2.1.29), encoded by oryzae_NC_016616_1_104491_103046 or oryzae_NC_016616_1_1524762_1526264 or oryzae_NC_016616_1_445478_444012.
- H2O0 [oryzae_c] + NAD0 [oryzae_c] + Gentisate aldehyde0 [oryzae_c] + 0.01 oryzae_r0558_oryzae_c upper bound [fraction_reaction] <=> 2 H+0 [oryzae_c] + NADH0 [oryzae_c] + Gentisate0 [oryzae_c] + 0.01 oryzae_r0558_oryzae_c lower bound [fraction_reaction]. Gentisate aldehyde:NAD+ oxidoreductase (EC 1.2.1.29), encoded by oryzae_NC_016616_1_104491_103046 or oryzae_NC_016616_1_1524762_1526264 or oryzae_NC_016616_1_445478_444012.
- H2O0 [oryzae_c] + NAD0 [oryzae_c] + 4-Hydroxyphenylacetaldehyde0 [oryzae_c] + 0.01 oryzae__4HALDD_oryzae_c upper bound [fraction_reaction] <=> 2 H+0 [oryzae_c] + NADH0 [oryzae_c] + 4-Hydroxyphenylacetate0 [oryzae_c] + 0.01 oryzae__4HALDD_oryzae_c lower bound [fraction_reaction]. 4-Hydroxyphenylacetaldehyde:NAD+ oxidoreductase (EC 1.2.1.29), encoded by oryzae_NC_016616_1_104491_103046 or oryzae_NC_016616_1_1524762_1526264 or oryzae_NC_016616_1_445478_444012.
- H2O0 [oryzae_c] + NAD0 [oryzae_c] + Protocatechuatealdehyde0 [oryzae_c] + 0.01 oryzae__34DHALDD_oryzae_c upper bound [fraction_reaction] <=> 2 H+0 [oryzae_c] + NADH0 [oryzae_c] + Homoprotocatechuate0 [oryzae_c] + 0.01 oryzae__34DHALDD_oryzae_c lower bound [fraction_reaction]. 3,4-Dihydroxyphenylacetaldehyde:NAD+ oxidoreductase (EC 1.2.1.29), encoded by oryzae_NC_016616_1_104461_103052 or oryzae_NC_016616_1_1524762_1526264 or oryzae_NC_016616_1_445448_444015.
- H2O0 [oryzae_c] + NAD0 [oryzae_c] + Cuminaldehyde0 [oryzae_c] + 0.01 oryzae_rxn03550_oryzae_c0_oryzae_c upper bound [fraction_reaction] <=> 2 H+0 [oryzae_c] + NADH0 [oryzae_c] + p-Cumate0 [oryzae_c] + 0.01 oryzae_rxn03550_oryzae_c0_oryzae_c lower bound [fraction_reaction]. p-cumic aldehyde:NAD+ oxidoreductase (EC 1.2.1.29), encoded by oryzae_NC_016616_1_104491_103046 or oryzae_NC_016616_1_1524762_1526264 or oryzae_NC_016616_1_445478_444012.

Genes: oryzae_NC_016616_1_104491_103046, oryzae_NC_016616_1_1524762_1526264, oryzae_NC_016616_1_445478_444012, oryzae_NC_016616_1_104461_103052, oryzae_NC_016616_1_445448_444015

Subsystem: p-cymene degradation to p-cumate